Taurine and hypotaurine metabolism in Gardnerella vaginalis
Subsystem of 2702.458 (emmamglass/bacterialvaginosis_interactions), a genome-scale metabolic model of Gardnerella vaginalis. It holds 3 reactions and 2 genes.
The model file names no subsystems; reactions are grouped by the subsystem or pathway that their identifiers have in BiGG, VMH, KEGG or MetaCyc, so a group may be only a fragment of its pathway.
Identifiers like gvh:HMPREF9231_0975 are KEGG genes, often of other species, which seem to stand in for this genome's matching genes.

1. Acetyl-Coa:Phosphate Acetyltransferase (rxn34298_c), EC 2.3.1.8
   Acetyl-CoA + Phosphate <=> Acetylphosphate + CoA  (cytosol)
   Genes: gvh:HMPREF9231_0975

2. Acetate Kinase (Ec:2.7.2.1) (rxn34299_c), EC 2.7.2.15
   ATP + Acetate <=> ADP + Acetylphosphate  (cytosol)
   Genes: gvh:HMPREF9231_0976

3. Cysteamine:oxygen oxidoreductase (rxn01785_c), EC 1.13.11.19
   Cysteamine + O2 <=> H+ + Hypotaurine  (cytosol)